A KEGG organism pathway
Organism: Pasteurella canis (Prokaryotes > Bacteria > other Gammaproteobacteria > Pasteurella)
Genes are placed on KEGG's reference pathway by orthology. The organism may not use every step.

Reaction sequence 1
Step 1: Nitrate => Nitrite. Nitrite + Acceptor + H2O <=> Nitrate + Reduced acceptor (R00798, EC 1.7.99.-). Catalysed by nitrate reductase (cytochrome): napA (K7G93_001787); nitrate reductase (cytochrome), electron transfer subunit: K7G93_001790. Alternatively: 2 Ferrocytochrome + Nitrate <=> 2 Ferricytochrome + Nitrite + H2O (R03071, EC 1.9.6.1). Catalysed by nitrate reductase (cytochrome): napA.
Step 2: Nitrite => Ammonia. Ammonia + 2 H2O + 6 Ferricytochrome c <=> Nitrite + 6 Ferrocytochrome c + 6 H+ (R05712, EC 1.7.2.2). Catalysed by nitrite reductase (cytochrome c-552): nrfA (K7G93_001226).

The pathway described above: Nitrogen cycle - Pasteurella canis
KEGG pathway pcai01310
Class: Pathway map
